One subsystem of Human_S_4_DEF (opencobra/cobratoolbox), a genome-scale metabolic model of Homo sapiens: 3 reactions.

- Butanoyl-CoA + FAD => Crotonoyl-CoA + FADH2 in the mitochondrion. Acyl-CoA dehydrogenase (butanoyl-CoA), mitochondrial (EC 1.3.3.6, 1.3.8.1, 1.3.8.7), no gene assigned.
- Crotonoyl-CoA + H2O <=> (R)-3-Hydroxybutyryl-CoA in the mitochondrion. 3-hydroxybutyryl-CoA dehydratase, mitochondrial (EC 4.2.1.55), no gene assigned.
- (R)-3-Hydroxybutanoate + NAD+ <=> Acetoacetate + H+ + NADH in the mitochondrion. 3-Hydroxybutanoate:NAD+ oxidoreductase, mitochondria (EC 1.1.1.30), no gene assigned.

Subsystem: Butanoate Metabolism